folatepolyglutamylationI in an organism or community that the file does not name
Subsystem of PlantCoreMetabolism v1.3.0 (cropsinsilico/tissue-specific-FBA-models), a genome-scale metabolic model of an organism or community that the file does not name. It holds 4 reactions and 22 genes.

1. FORMATETHFLIG-RXN:Formate--tetrahydrofolate ligase (FORMATETHFLIG_RXN_p), EC 6.3.4.3
   0.4 H+ [plastid] + 0.9 ATP [plastid] + 0.1 aATP [plastid] + Tetrahydrofolate [plastid] + Formate [plastid] -> 0.7 Pi [cytoplasm] + 0.8 ADP [plastid] + 10-FORMYL-THF [plastid] + 0.3 aPi [cytoplasm] + 0.2 aADP [plastid]
   Genes: Glyma.20G243700 or Glyma.20G243700 or Glyma.10G112700 or Glyma.10G293800 or Glyma.10G112700 or Glyma.20G243700 or Glyma.10G293800 or Glyma.10G293800 or Glyma.10G112700

2. GLYOHMETRANS-RXN:NIL (GLYOHMETRANS_RXN_c), EC 2.1.2.1
   L-Serine + Tetrahydrofolate <-> Glycine + H2O + METHYLENE-THF  (cytoplasm)
   Genes: Glyma.15G090000 or Glyma.15G089900 or Glyma.08G187800 or Glyma.12G170300 or Glyma.13G222300 or Glyma.04G254300 or Glyma.12G159200 or Glyma.09G202000 or Glyma.08G274400 or Glyma.16G108100 or Glyma.14G184500 or Glyma.06G107800 or Glyma.02G217100 or Glyma.13G084900 or Glyma.18G150000 or Glyma.13G077700 or Glyma.03G112900 or Glyma.05G152100 or Glyma.08G108900

3. GLYOHMETRANS-RXN:NIL (GLYOHMETRANS_RXN_m), EC 2.1.2.1
   L-Serine + Tetrahydrofolate <-> METHYLENE-THF + Glycine + H2O  (mitochondrion)
   Genes: Glyma.15G090000 or Glyma.15G089900 or Glyma.08G187800 or Glyma.12G170300 or Glyma.13G222300 or Glyma.04G254300 or Glyma.12G159200 or Glyma.09G202000 or Glyma.08G274400 or Glyma.16G108100 or Glyma.14G184500 or Glyma.06G107800 or Glyma.02G217100 or Glyma.13G084900 or Glyma.18G150000 or Glyma.13G077700 or Glyma.03G112900 or Glyma.05G152100 or Glyma.08G108900

4. GLYOHMETRANS-RXN:NIL (GLYOHMETRANS_RXN_p), EC 2.1.2.1
   L-Serine + Tetrahydrofolate <-> METHYLENE-THF + H2O + Glycine  (plastid)
   Genes: Glyma.15G090000 or Glyma.15G089900 or Glyma.08G187800 or Glyma.12G170300 or Glyma.13G222300 or Glyma.04G254300 or Glyma.12G159200 or Glyma.09G202000 or Glyma.08G274400 or Glyma.16G108100 or Glyma.14G184500 or Glyma.06G107800 or Glyma.02G217100 or Glyma.13G084900 or Glyma.18G150000 or Glyma.13G077700 or Glyma.03G112900 or Glyma.05G152100 or Glyma.08G108900